Alanine, aspartate and glutamate metabolism in Shewanella baltica (strain OS195)
Subsystem of Path2Models BMID000000140856, a genome-scale metabolic model of Shewanella baltica (strain OS195). It holds 33 reactions and 64 genes.
The model assigns no subsystems; reactions are grouped by the KEGG pathway of their KEGG reaction, so a group may be only a fragment of its pathway. Arrows are two-way because the pipeline did not curate directions.

1. 5-phosphoribosylamine:diphosphate phospho-alpha-D-ribosyltransferase (glutamate-amidating) (MNXR55597_i), EC 2.4.2.14
   H2O + L-glutamine zwitterion + 5-phosphoribosyl diphosphate ⇌ diphosphate(3-) + 5-phosphonato-D-ribosylaminium(1-) + L-glutamate  (intracellular)
   Genes: Sbal195_2832 or MetaCyc_GH6B_2919_MONOMER

2. hydrogen-carbonate:L-glutamine amido-ligase (ADP-forming, carbamate-phosphorylating) (MNXR33037_i), EC 6.3.5.5
   H2O + 2 ATP + L-glutamine zwitterion + bicarbonate ⇌ 2 H(+) + carbamoyl phosphate(2-) + 2 ADP + L-glutamate + phosphate  (intracellular)
   Genes: Sbal195_3525 or Sbal195_3526 or MetaCyc_GH6B_873_MONOMER or MetaCyc_GH6B_3076_MONOMER or MetaCyc_GH6B_3649_MONOMER

3. carbamoyl-phosphate:L-aspartate carbamoyltransferase (MNXR856_i), EC 2.1.3.2
   H(+) + N-carbamoyl-L-aspartate(2-) + phosphate ⇌ carbamoyl phosphate(2-) + L-aspartate(1-)  (intracellular)
   Genes: Sbal195_1238 or MetaCyc_GH6B_1274_MONOMER

4. IMP:L-aspartate ligase (GDP-forming) (MNXR54990_i), EC 6.3.4.4
   H(+) + IMP(2-) + L-aspartate(1-) + GTP ⇌ 2 H(+) + GDP(2-) + N(6)-(1,2-dicarboxylatoethyl)-AMP(4-) + phosphate  (intracellular)
   Genes: Sbal195_0735 or Sbal195_3331 or MetaCyc_GH6B_760_MONOMER or MetaCyc_GH6B_3444_MONOMER

5. N6-(1,2-dicarboxyethyl)AMP AMP-lyase (fumarate-forming) (MNXR514_i), EC 4.3.2.2
   AMP + fumarate(2-) ⇌ N(6)-(1,2-dicarboxylatoethyl)-AMP(4-)  (intracellular)
   Genes: Sbal195_2593 or MetaCyc_GH6B_2661_MONOMER

6. L-aspartate:L-glutamine amido-ligase (AMP-forming) (MNXR33036_i), EC 6.3.5.4
   H2O + ATP + L-glutamine zwitterion + L-aspartate(1-) ⇌ H(+) + diphosphate(3-) + AMP + L-asparagine zwitterion + L-glutamate  (intracellular)
   Genes: Sbal195_1769 or Sbal195_0646 or Sbal195_2412 or Sbal195_1254 or Sbal195_1255 or MetaCyc_GH6B_1813_MONOMER

7. L-Asparagine amidohydrolase (MNXR842_i), EC 3.5.1.1, 3.5.1.38, 3.5.5.4
   NH4(+) + L-aspartate(1-) ⇌ L-asparagine zwitterion + H2O  (intracellular)
   Genes: Sbal195_0646 or Sbal195_2412 or Sbal195_1769 or MetaCyc_GH6B_671_MONOMER

8. L-aspartate:ammonia ligase (AMP-forming) (MNXR844_i), EC 6.3.1.1, 6.3.5.4
   H(+) + diphosphate(3-) + AMP + L-asparagine zwitterion ⇌ NH4(+) + ATP + L-aspartate(1-)  (intracellular)
   Genes: Sbal195_0646 or Sbal195_1769 or Sbal195_2412 or MetaCyc_GH6B_1813_MONOMER

9. L-Aspartic acid:oxygen oxidoreductase (deaminating) (MNXR863_i), EC 1.4.3.15, 1.4.3.16, 1.4.3.2
   H2O + dioxygen + L-aspartate(1-) ⇌ NH4(+) + hydrogen peroxide + oxaloacetate  (intracellular)
   Genes: Sbal195_1271

10. L-Aspartate ammonia-lyase (MNXR869_i), EC 3.5.1.38, 4.3.1.1
   NH4(+) + fumarate(2-) ⇌ L-aspartate(1-)  (intracellular)
   Genes: Sbal195_0645 or MetaCyc_GH6B_670_MONOMER

11. L-Aspartate:2-oxoglutarate aminotransferase (MNXR32641_i), EC 2.6.1.1
   oxaloacetate + L-glutamate ⇌ 2-oxoglutarate + L-aspartate(1-)  (intracellular)
   Genes: Sbal195_2399 or MetaCyc_GH6B_2271_MONOMER or MetaCyc_GH6B_2467_MONOMER

12. L-Alanine:2-oxoglutarate aminotransferase (MNXR32635_i), EC 2.6.1.2
   pyruvate + L-glutamate ⇌ 2-oxoglutarate + L-alanine zwitterion  (intracellular)
   Genes: Sbal195_2186 or Sbal195_2325 or Sbal195_4124

13. L-Glutamate:NADP+ oxidoreductase (transaminating) (MNXR31609_i), EC 1.4.1.13
   H(+) + 2-oxoglutarate + L-glutamine zwitterion + NADPH ⇌ NADP(+) + 2 L-glutamate  (intracellular)
   Genes: Sbal195_1254 or Sbal195_1255 or Sbal195_2399 or Sbal195_2553 or Sbal195_1769 or MetaCyc_GH6B_1290_MONOMER or MetaCyc_GH6B_2131_MONOMER

14. L-glutamate:NAD+ oxidoreductase (transaminating) (MNXR31608_i), EC 1.4.1.14
   H(+) + NADH(2-) + 2-oxoglutarate + L-glutamine zwitterion ⇌ NAD(+) + 2 L-glutamate  (intracellular)
   Genes: Sbal195_1254 or Sbal195_1255 or Sbal195_2399 or Sbal195_2553 or Sbal195_1769 or MetaCyc_GH6B_1290_MONOMER or MetaCyc_GH6B_2131_MONOMER

15. L-glutamate:NAD+ oxidoreductase (deaminating) (MNXR32818_i), EC 1.4.1.2, 1.4.1.3, 1.4.1.4
   H2O + NAD(+) + L-glutamate ⇌ H(+) + NADH(2-) + NH4(+) + 2-oxoglutarate  (intracellular)
   Genes: Sbal195_2553 or Sbal195_1254 or Sbal195_1255 or Sbal195_2399 or MetaCyc_GH6B_2621_MONOMER

16. 4-aminobutanoate:2-oxoglutarate aminotransferase (MNXR30569_i), EC 2.6.1.19
   4-oxobutanoate + L-glutamate ⇌ 4-aminobutanoate + 2-oxoglutarate  (intracellular)
   Genes: Sbal195_1205 or MetaCyc_GH6B_1240_MONOMER

17. L-glutamate 1-carboxy-lyase (4-aminobutanoate-forming) (MNXR31600_i), EC 4.1.1.15, 4.1.1.19
   H(+) + L-glutamate ⇌ CO(2) + 4-aminobutanoate  (intracellular)
   Genes: Sbal195_1603

18. 4-aminobutyrate transaminase (pyruvate dependent) (MNXR22781_i), EC 2.6.1.-, 2.6.1.96
   4-oxobutanoate + L-alanine zwitterion ⇌ 4-aminobutanoate + pyruvate  (intracellular)
   Genes: Sbal195_1205

19. L-Alanine:glyoxylate aminotransferase (MNXR574_i), EC 2.6.1.44
   pyruvate + glycine ⇌ L-alanine zwitterion + glyoxylate  (intracellular)
   Genes: Sbal195_4124 or Sbal195_2186 or Sbal195_2325

20. L-Alanine:NAD+ oxidoreductase (deaminating) (MNXR621_i), EC 1.4.1.1
   H2O + L-alanine zwitterion + NAD(+) ⇌ H(+) + NADH(2-) + NH4(+) + pyruvate  (intracellular)
   Genes: Sbal195_2325 or Sbal195_2186 or Sbal195_4124 or MetaCyc_GH6B_2391_MONOMER

21. Succinate-semialdehyde:NAD+ oxidoreductase (MNXR4909_i), EC 1.2.1.16, 1.2.1.24
   2 H(+) + NADH(2-) + succinate(2-) ⇌ 4-oxobutanoate + H2O + NAD(+)  (intracellular)
   Genes: Sbal195_1018 or Sbal195_1204

22. (S)-1-pyrroline-5-carboxylate:NAD+ oxidoreductase (MNXR32068_i), EC 1.5.1.-, 1.5.1.12
   2 H2O + (S)-1-pyrroline-5-carboxylate + NAD(+) ⇌ H(+) + NADH(2-) + L-glutamate  (intracellular)
   Genes: Sbal195_0913

23. L-Glutamate:ammonia ligase (ADP-forming) (MNXR32767_i), EC 6.3.1.2
   H(+) + L-glutamine zwitterion + ADP + phosphate ⇌ NH4(+) + ATP + L-glutamate  (intracellular)
   Genes: Sbal195_0311 or Sbal195_1198 or Sbal195_2188 or Sbal195_3193 or MetaCyc_GH6B_329_MONOMER

24. L-Glutamine amidohydrolase (MNXR32746_i), EC 1.4.1.13, 1.4.7.1, 3.5.1.2, 3.5.1.38, 4.3.3.6, 6.3.5.4, 6.3.5.5
   H2O + L-glutamine zwitterion ⇌ NH4(+) + L-glutamate  (intracellular)
   Genes: Sbal195_3193 or Sbal195_0311 or Sbal195_1198 or Sbal195_2188 or MetaCyc_GH6B_873_MONOMER or MetaCyc_GH6B_1290_MONOMER or MetaCyc_GH6B_1813_MONOMER or MetaCyc_GH6B_2131_MONOMER or MetaCyc_GH6B_2132_MONOMER or MetaCyc_GH6B_3076_MONOMER or MetaCyc_GH6B_3649_MONOMER or MetaCyc_GH6B_3947_MONOMER or MetaCyc_GH6B_1291_MONOMER or MetaCyc_GH6B_3294_MONOMER

25. (S)-1-pyrroline-5-carboxylate:NADP+ oxidoreductase (MNXR32829_i), EC 1.5.1.12
   2 H2O + (S)-1-pyrroline-5-carboxylate + NADP(+) ⇌ H(+) + NADPH + L-glutamate  (intracellular)
   Genes: Sbal195_0913 or MetaCyc_GH6B_942_MONOMER

26. L-glutamine:D-fructose-6-phosphate isomerase (deaminating) (MNXR37162_i), EC 2.6.1.16
   L-glutamine zwitterion + beta-D-fructofuranose 6-phosphate(2-) ⇌ 2-ammonio-2-deoxy-D-glucopyranose 6-phosphate(1-) + L-glutamate  (intracellular)
   Genes: Sbal195_1179 or Sbal195_4502 or Sbal195_2621 or MetaCyc_GH6B_4646_MONOMER or MetaCyc_GH6B_1214_MONOMER

27. L-Glutamate:NADP+ oxidoreductase (deaminating) (MNXR33333_i), EC 1.4.1.13, 1.4.1.2, 1.4.1.3, 1.4.1.4
   H2O + NADP(+) + L-glutamate ⇌ H(+) + NH4(+) + 2-oxoglutarate + NADPH  (intracellular)
   Genes: Sbal195_1254 or Sbal195_1255 or Sbal195_2399 or Sbal195_2553 or MetaCyc_GH6B_1290_MONOMER or MetaCyc_GH6B_2131_MONOMER

28. Carbon-dioxide:ammonia ligase (ADP-forming,carbamate-phosphorylating) (MNXR6370_i), EC 6.3.4.16
   3 H(+) + carbamoyl phosphate(2-) + 2 ADP + phosphate ⇌ CO(2) + NH4(+) + H2O + 2 ATP  (intracellular)
   Genes: MetaCyc_GH6B_3649_MONOMER

29. Succinate-semialdehyde:NADP+ oxidoreductase (MNXR4910_i), EC 1.2.1.16, 1.2.1.79
   2 H(+) + succinate(2-) + NADPH ⇌ 4-oxobutanoate + H2O + NADP(+)  (intracellular)
   Genes: Sbal195_1018 or Sbal195_1204 or MetaCyc_GH6B_1239_MONOMER

30. L-alanine:oxaloacetate aminotransferase (MNXR14595_i), EC 2.6.1.12
   pyruvate + L-aspartate(1-) ⇌ L-alanine zwitterion + oxaloacetate  (intracellular)
   Genes: Sbal195_2186 or Sbal195_2325 or Sbal195_4124

31. L-Citrulline:L-aspartate ligase (AMP-forming) (MNXR783_i), EC 6.3.4.5
   H(+) + diphosphate(3-) + AMP + (N(omega)-L-arginino)succinate(1-) ⇌ L-citrulline zwitterion + ATP + L-aspartate(1-)  (intracellular)
   Genes: Sbal195_4210 or MetaCyc_GH6B_4347_MONOMER

32. N-Acetyl-L-aspartate amidohydrolase (MNXR3690_i), EC 3.5.1.15
   H2O + N-acetyl-L-aspartate(2-) ⇌ acetate + L-aspartate(1-)  (intracellular)
   Genes: MetaCyc_GH6B_1461_MONOMER or MetaCyc_GH6B_3963_MONOMER

33. 2-(Nomega-L-arginino)succinate arginine-lyase (fumarate-forming) (MNXR782_i), EC 4.3.2.1
   L-argininium(1+) + fumarate(2-) ⇌ (N(omega)-L-arginino)succinate(1-)  (intracellular)
   Genes: Sbal195_4209 or MetaCyc_GH6B_4346_MONOMER

Genes: Sbal195_2832, MetaCyc_GH6B_2919_MONOMER, Sbal195_2593, MetaCyc_GH6B_2661_MONOMER, Sbal195_0735, Sbal195_3331, MetaCyc_GH6B_760_MONOMER, MetaCyc_GH6B_3444_MONOMER, Sbal195_3525, Sbal195_3526, MetaCyc_GH6B_873_MONOMER, MetaCyc_GH6B_3076_MONOMER, MetaCyc_GH6B_3649_MONOMER, Sbal195_1238, MetaCyc_GH6B_1274_MONOMER, Sbal195_1769, Sbal195_0646, Sbal195_2412, Sbal195_1254, Sbal195_1255, MetaCyc_GH6B_1813_MONOMER, MetaCyc_GH6B_671_MONOMER, Sbal195_1271, Sbal195_2399, MetaCyc_GH6B_2271_MONOMER, MetaCyc_GH6B_2467_MONOMER, Sbal195_4210, MetaCyc_GH6B_4347_MONOMER, Sbal195_0645, MetaCyc_GH6B_670_MONOMER, Sbal195_4209, MetaCyc_GH6B_4346_MONOMER, Sbal195_4124, Sbal195_2186, Sbal195_2325, MetaCyc_GH6B_2391_MONOMER, Sbal195_1018, Sbal195_1204, MetaCyc_GH6B_1239_MONOMER, Sbal195_2553, MetaCyc_GH6B_1290_MONOMER, MetaCyc_GH6B_2131_MONOMER, MetaCyc_GH6B_2621_MONOMER, Sbal195_1205, MetaCyc_GH6B_1240_MONOMER, Sbal195_1603, Sbal195_0311, Sbal195_1198, Sbal195_2188, Sbal195_3193, MetaCyc_GH6B_329_MONOMER, MetaCyc_GH6B_2132_MONOMER, MetaCyc_GH6B_3947_MONOMER, MetaCyc_GH6B_1291_MONOMER, MetaCyc_GH6B_3294_MONOMER, Sbal195_0913, MetaCyc_GH6B_942_MONOMER, Sbal195_1179, Sbal195_4502, Sbal195_2621, MetaCyc_GH6B_4646_MONOMER, MetaCyc_GH6B_1214_MONOMER, MetaCyc_GH6B_1461_MONOMER, MetaCyc_GH6B_3963_MONOMER